Purine metabolism (De novo) in an organism or community that the file does not name
Subsystem of SRR9274882.asm1 (Gibbons-Lab/2021_microbiome_course_data), a genome-scale metabolic model of an organism or community that the file does not name. It holds 3 reactions and 4 genes.
The model file names no subsystems; reactions are grouped by the subsystem or pathway that their identifiers have in BiGG, VMH, KEGG or MetaCyc, so a group may be only a fragment of its pathway.

1. Phosphoribosylamine---glycine ligase (PPRGL), EC 6.3.4.13
   ATP + Glycine + 5-Phospho-beta-D-ribosylamine <-> ADP + N1-(5-Phospho-D-ribosyl)glycinamide + H+ + Phosphate  (cytosol)
   Genes: k141_104_37

2. Phosphoribosylformylglycinamidine cyclo-ligase (PRFGCL), EC 6.3.3.1
   ATP + 2-(Formamido)-N1-(5-phospho-D-ribosyl)acetamidine -> ADP + 5-amino-1-(5-phospho-D-ribosyl)imidazole + Phosphate + H+  (cytosol)
   Genes: k141_104_36

3. Phosphoribosylaminoimidazole carboxylase  ATP dependent (AIRC1)
   5-amino-1-(5-phospho-D-ribosyl)imidazole + ATP + CO2 + H2O -> 5-amino-1-(5-phospho-D-ribosyl)imidazole-4-carboxylate + ADP + 2 H+ + Phosphate  (cytosol)
   Genes: k141_104_40 and k141_104_41

Genes: k141_104_40, k141_104_41, k141_104_37, k141_104_36